Lactobacillus acidophilus strain VKMV-2020D (Tjmoutinho/Lactobacillus): Terpenoid backbone biosynthesis
Organism: Lactobacillus acidophilus
4 reactions.
The model file names no subsystems; reactions are grouped by the subsystem or pathway that their identifiers have in BiGG, VMH, KEGG or MetaCyc, so a group may be only a fragment of its pathway.

reaction | equation | compartment | EC | gene rule | PMID
Geranyl-diphosphate:isopentenyl-diphosphate geranyltrans-transferase | PPi + H+ + Farnesyldiphosphate → Isopentenyldiphosphate + Geranyldiphosphate | cytosol | 2.5.1.10 | - | -
Undecaprenyl diphosphate synthase | 8 Isopentenyldiphosphate + Farnesyldiphosphate → 8 PPi + 8 H+ + Bactoprenyl diphosphate | cytosol | 2.5.1.31 | - | -
Dimethylallyl-diphosphate:isopentenyl-diphosphate | PPi + H+ + Geranyldiphosphate → Isopentenyldiphosphate + DMAPP | cytosol | 2.5.1.1 | - | -
Isopentenyl-diphosphate delta3-delta2-isomerase | DMAPP → Isopentenyldiphosphate | cytosol | 5.3.3.2 | - | -